Achromobacter xylosoxidans JMCD_G1432 (cristalzucsd/Achromobacter_xylosoxidans): Transport, Outer Membrane
Organism: Achromobacter xylosoxidans
27 reactions and 13 genes.
The model file names no subsystems; reactions are grouped by the subsystem or pathway that their identifiers have in BiGG, VMH, KEGG or MetaCyc, so a group may be only a fragment of its pathway.

1. Inosine transport via diffusion (extracellular to periplasm) (INStex)
   Inosine [extracellular] <-> Inosine [periplasm]
   Genes: fig|222.466.peg.2793
   MetaNetX MNXR100849

2. Coprogen transport via ton system (extracellular) (CPGNtonex)
   H+ [periplasm] + Coprogen [extracellular] -> H+ [cytoplasm] + Coprogen [periplasm]
   Genes: fig|222.466.peg.29 and fig|222.466.peg.6263
   MetaNetX MNXR96875

3. Ferric-dicitrate transport via ton system (extracellular) (FE3DCITtonex)
   H+ [periplasm] + Fe(III)dicitrate [extracellular] -> H+ [cytoplasm] + Fe(III)dicitrate [periplasm]
   Genes: fig|222.466.peg.29
   MetaNetX MNXR99509

4. Fe-enterobactin transport via ton system (extracellular) (FEENTERtonex)
   Fe-enterobactin [extracellular] + H+ [periplasm] -> H+ [cytoplasm] + Fe-enterobactin [periplasm]
   Genes: fig|222.466.peg.3919 and fig|222.466.peg.29 and fig|222.466.peg.6263
   MetaNetX MNXR99549

5. Fatty acid (dodecanoate) transport via facilitated irreversible diffusion (extracellular to periplasm) (DDCAtexi)
   Dodecanoate (n-C12:0) [extracellular] -> Dodecanoate (n-C12:0) [periplasm]
   Genes: fig|222.466.peg.3211
   MetaNetX MNXR97211

6. Tetradecanoate transport via facilitated irreversible diffusion (extracellular to periplasm) (TTDCAtexi)
   Tetradecanoate (n-C14:0) [extracellular] -> Tetradecanoate (n-C14:0) [periplasm]
   Genes: fig|222.466.peg.3211
   MetaNetX MNXR99092

7. Hexadecanoate transport via facilitated irreversible diffusion (extracellular to periplasm) (HDCAtexi)
   Hexadecanoate (n-C16:0) [extracellular] -> Hexadecanoate (n-C16:0) [periplasm]
   Genes: fig|222.466.peg.3211
   Rhea 45257, 45256; MetaNetX MNXR99101

8. Octadecanoate transport via facilitated irreversible diffusion (extracellular to periplasm) (OCDCAtexi)
   Octadecanoate (n-C18:0) [extracellular] -> Octadecanoate (n-C18:0) [periplasm]
   Genes: fig|222.466.peg.3211
   Rhea 39807, 39808; MetaNetX MNXR99109

9. Octadecenoate (n-C18:1) transport via facilitated irreversible diffusion (extracellular to periplasm) (OCDCEAtexi)
   Octadecenoate (n-C18:1) [extracellular] -> Octadecenoate (n-C18:1) [periplasm]
   Genes: fig|222.466.peg.3211
   Rhea 33658, 33655; MetaNetX MNXR99110

10. Copper transport out via proton antiport (CUt3)
   H+ [extracellular] + Cu+ [cytoplasm] -> H+ [cytoplasm] + Cu+ [extracellular]
   Genes: fig|222.466.peg.1259 and fig|222.466.peg.658 and fig|222.466.peg.6894
   MetaNetX MNXR96953

11. Tetradecenoate transport via facilitated irreversible diffusion (extracellular to periplasm) (TTDCEAtexi)
   Tetradecenoate (n-C14:1) [extracellular] -> Tetradecenoate (n-C14:1) [periplasm]
   Genes: fig|222.466.peg.3211
   MetaNetX MNXR99096

12. Hexadecenoate transport via facilitated irreversible diffusion (extracellular to periplasm) (HDCEAtexi)
   Hexadecenoate (n-C16:1) [extracellular] -> Hexadecenoate (n-C16:1) [periplasm]
   Genes: fig|222.466.peg.3211
   MetaNetX MNXR99102

13. Ferric 2,3-dihydroxybenzoylserine transport via ton system (extracellular) (FE3DHBZStonex)
   H+ [periplasm] + Ferric 2,3-dihydroxybenzoylserine [extracellular] -> H+ [cytoplasm] + Ferric 2,3-dihydroxybenzoylserine [periplasm]
   Genes: (fig|222.466.peg.6859 and fig|222.466.peg.6263) or (fig|222.466.peg.6263 and fig|222.466.peg.511)
   MetaNetX MNXR99512

14. Chloramphenicol transport via TolC system (CMtpp)
   H+ [periplasm] + Chloramphenicol [periplasm] -> H+ [cytoplasm] + Chloramphenicol [extracellular]
   Genes: fig|222.466.peg.5530 and fig|222.466.peg.393 and fig|222.466.peg.5529
   MetaNetX MNXR96809

15. Fusidic acid transport via TolC system (FUSAtpp)
   Fusidic acid [periplasm] + H+ [periplasm] -> H+ [cytoplasm] + Fusidic acid [extracellular]
   Genes: fig|222.466.peg.5530 and fig|222.466.peg.393 and fig|222.466.peg.5529
   MetaNetX MNXR99718

16. Minocycline transport via TolC system (MINCYCtpp)
   H+ [periplasm] + Minocycline [periplasm] -> H+ [cytoplasm] + Minocycline [extracellular]
   Genes: fig|222.466.peg.5530 and fig|222.466.peg.393 and fig|222.466.peg.5529
   MetaNetX MNXR101583

17. Doxorubicin transport via TolC system (DOXRBCNtpp)
   H+ [periplasm] + Doxorubicin [periplasm] -> H+ [cytoplasm] + Doxorubicin [extracellular]
   Genes: fig|222.466.peg.5530 and fig|222.466.peg.393 and fig|222.466.peg.5529
   MetaNetX MNXR97761

18. Tetracycline transport via TolC system (TTRCYCtpp)
   H+ [periplasm] + Tetracycline [periplasm] -> H+ [cytoplasm] + Tetracycline [extracellular]
   Genes: fig|222.466.peg.5530 and fig|222.466.peg.393 and fig|222.466.peg.5529
   MetaNetX MNXR104977

19. Cob(1)alamin transport via ton system (extermal) (CBL1tonex)
   H+ [periplasm] + Cob(I)alamin [extracellular] -> H+ [cytoplasm] + Cob(I)alamin [periplasm]
   Genes: fig|222.466.peg.29 and fig|222.466.peg.6263
   MetaNetX MNXR96472

20. Cobinamide transport via ton system (extermal) (CBItonex)
   H+ [periplasm] + Cobinamide [extracellular] -> H+ [cytoplasm] + Cobinamide [periplasm]
   Genes: fig|222.466.peg.29 and fig|222.466.peg.6263
   MetaNetX MNXR96468

21. 1-O-methyl-Beta-D-glucuronate via diffusion (extracellular) (METGLCURtex)
   1-O-methyl-Beta-D-glucuronate [extracellular] <-> 1-O-methyl-Beta-D-glucuronate [periplasm]

22. Adenosylcobalimin transport via ton system (extermal) (ADOCBLtonex)
   Adenosylcobalamin [extracellular] + H+ [periplasm] -> H+ [cytoplasm] + Adenosylcobalamin [periplasm]
   Genes: fig|222.466.peg.29 and fig|222.466.peg.6263
   MetaNetX MNXR95472

23. Glucose transport via diffusion (extracellular to periplasm) (GLCtex_copy2)
   D-Glucose [extracellular] <-> D-Glucose [periplasm]
   MetaNetX MNXR100188

24. Rifampin transport via diffusion (extracellular to periplasm) (RFAMPtex)
   Rifampin [extracellular] <-> Rifampin [periplasm]
   Genes: none (spontaneous)
   Rhea 35234, 35231; MetaNetX MNXR104014

25. Rifampin transport via TolC system (RFAMPtpp)
   H+ [periplasm] + Rifampin [periplasm] -> H+ [cytoplasm] + Rifampin [extracellular]
   Genes: fig|222.466.peg.5530 and fig|222.466.peg.393 and fig|222.466.peg.5529
   MetaNetX MNXR104015

26. Novobiocin transport via TolC system (NOVBCNtpp)
   Novobiocin [periplasm] + H+ [periplasm] -> Novobiocin [extracellular] + H+ [cytoplasm]
   Genes: fig|222.466.peg.5530 and fig|222.466.peg.393 and fig|222.466.peg.5529
   MetaNetX MNXR102009

27. Novobiocin transport via diffusion (extracellular to periplasm) (NOVBCNtex)
   Novobiocin [extracellular] <-> Novobiocin [periplasm]
   Genes: none (spontaneous)
   Rhea 35178, 35176; MetaNetX MNXR102008